One subsystem of 698959.3 (emmamglass/Gardnerella_Pangenome), a genome-scale metabolic model of Gardnerella pickettii 00703C2mash: 10 reactions and 7 genes.
The model file names no subsystems; reactions are grouped by the subsystem or pathway that their identifiers have in BiGG, VMH, KEGG or MetaCyc, so a group may be only a fragment of its pathway.
Identifiers like stri:C7M71_006460 are KEGG genes, often of other species, which seem to stand in for this genome's matching genes.

reaction | equation | compartment | EC | gene rule | PMID
CAAX protease | S-Farnesyl protein + H2O <-> Peptide + Protein C-terminal S-farnesyl-L-cysteine | cytosol | 3.4.22.-, 3.4.24.84 | stri:C7M71_006460 | -
Hydroxymethylglutaryl-Coa Reductase | Mevalonic acid + 2 NAD + CoA <-> 2 NADH + 2 H+ + HMG-CoA | cytosol | 1.1.1.88 | gvg:HMPREF0421_21108 | -
Atp:(R)-5-Diphosphomevalonate Carboxy-Lyase (Adding Atp; Isopentenyl-Diphosphate-Forming) | 5-diphosphomevalonate + ATP -> Isopentenyldiphosphate + ADP + Phosphate + CO2 | cytosol | 4.1.1.33 | gvg:HMPREF0421_21152 | -
Isopentenylpyrophosphate Isomerase | Isopentenyldiphosphate <-> DMAPP | cytosol | 5.3.3.2 | gvg:HMPREF0421_21151 | -
(2E,6E)-farnesyl diphosphate synthetase | Isopentenyldiphosphate + DMAPP -> PPi + H+ + Geranyldiphosphate | cytosol | 2.5.1.1 | gvh:HMPREF9231_0947 | -
(2E,6E)-farnesyl diphosphate synthase | Geranyldiphosphate + Isopentenyldiphosphate -> Farnesyldiphosphate + PPi + H+ | cytosol | 2.5.1.10 | gvh:HMPREF9231_0947 | -
Trans,Trans-Farnesyl-Diphosphate:Isopentenyl-Diphosphate Farnesyltranstransferase | Isopentenyldiphosphate + Farnesyldiphosphate -> Geranylgeranyl diphosphate + PPi + H+ | cytosol | 2.5.1.29 | gvh:HMPREF9231_0947 | -
Di-Trans,Poly-Cis-Decaprenyl-Diphosphate:Isopentenyl-Diphosphate | trans,trans,cis-Geranylgeranyl diphosphate + 7 Isopentenyldiphosphate -> 7 PPi + 7 H+ + Bactoprenyl diphosphate | cytosol | 2.5.1.31 | gvg:HMPREF0421_20508 | -
(E)-4-hydroxy-3-methylbut-2-en-1-yl diphosphate reductase | 1-Hydroxy-2-methyl-2-butenyl 4-diphosphate + NADH + H+ -> H2O + NAD + DMAPP | cytosol | 1.17.1.2 | tfr:BR63_04245 | -
(E)-4-hydroxy-3-methylbut-2-en-1-yl diphosphate reductase | NADPH + H+ + 1-Hydroxy-2-methyl-2-butenyl 4-diphosphate -> H2O + NADP + Isopentenyldiphosphate | cytosol | 1.17.1.2 | tfr:BR63_04245 | -

Subsystem: Terpenoid backbone biosynthesis